Squalene and cholesterol synthesis in an organism or community that the file does not name
Subsystem of panLactobacillus_iners (korem-lab/pymgpipe), a genome-scale metabolic model of an organism or community that the file does not name. It holds 6 reactions.

1. Hydroxymethylglutaryl CoA reductase (ir) (HMGCOARxi)
   2 H+ + Hydroxymethylglutaryl-CoA + 2 NADH -> CoA + (R)-mevalonate + 2 NAD+  (cytosol)

2. Mevalonate Kinase (ATP) Cytosol (MEVK1c)
   ATP + (R)-mevalonate -> (R)-5-phosphonatomevalonate(3-) + ADP + H+  (cytosol)

3. Phosphomevalonate Kinase, Cytosol (PMEVKc)
   (R)-5-phosphonatomevalonate(3-) + ATP -> (R)-5-Diphosphomevalonate + ADP  (cytosol)

4. Diphosphomevalonate Decarboxylase, Cytosol (DPMVDc)
   (R)-5-Diphosphomevalonate + ATP -> ADP + CO2 + Isopentenyl diphosphate + phosphate  (cytosol)

5. Isopentenyl-Diphosphate D-Isomerase (IPDDI), EC 5.3.3.2
   Isopentenyl diphosphate <-> Dimethylallyl diphosphate  (cytosol)

6. Hydroxymethylglutaryl CoA synthase (HMGCOAS), EC 2.3.3.10
   CoA + H+ + Hydroxymethylglutaryl-CoA <-> Acetoacetyl-CoA + Acetyl-CoA + H2O  (cytosol)